Pathway: Metabolic pathways - Geotalea daltonii (part 1 of 7)
KEGG pathway geo01100
Organism: Geotalea daltonii (Prokaryotes > Bacteria > Thermodesulfobacteriota > Geotalea)
The steps and any description are KEGG's general ones. This genome's genes are matched to them by orthology.
Class: Pathway map

## Fatty acid biosynthesis, elongation (module M00083, complete in this genome)
1) Acetyl-[acyl-carrier protein] + Malonyl-[acyl-carrier protein] <=> Acetoacetyl-[acp]. Acetyl-[acyl-carrier protein] + Malonyl-[acyl-carrier protein] <=> Acetoacetyl-[acp] + CO2 + Acyl-carrier protein (R04355, EC 2.3.1.179). Catalysed by 3-oxoacyl-[acyl-carrier-protein] synthase II: fabF-1 (Geob_1911), Geob_1912, fabF-2 (Geob_2616).
2) Acetoacetyl-[acp] <=> (3R)-3-Hydroxybutanoyl-[acyl-carrier protein]. (3R)-3-Hydroxybutanoyl-[acyl-carrier protein] + NADP+ <=> Acetoacetyl-[acp] + NADPH + H+ (R04533, EC 1.1.1.100). Catalysed by 3-oxoacyl-[acyl-carrier protein] reductase: Geob_0099, fabG-1 (Geob_1910), fabG-2 (Geob_2614).
3) (3R)-3-Hydroxybutanoyl-[acyl-carrier protein] <=> But-2-enoyl-[acyl-carrier protein]. (3R)-3-Hydroxybutanoyl-[acyl-carrier protein] <=> But-2-enoyl-[acyl-carrier protein] + H2O (R04428, EC 4.2.1.59). Catalysed by 3-hydroxyacyl-[acyl-carrier-protein] dehydratase: fabZ-1 (Geob_1913), fabZ-2 (Geob_2100).
4) But-2-enoyl-[acyl-carrier protein] <=> Butyryl-[acp]. Butyryl-[acp] + NAD+ <=> But-2-enoyl-[acyl-carrier protein] + NADH + H+ (R04429, EC 1.3.1.9). Catalysed by enoyl-[acyl-carrier protein] reductase I: fabI (Geob_1709). Alternatively: Butyryl-[acp] + NADP+ <=> But-2-enoyl-[acyl-carrier protein] + NADPH + H+ (R04430, EC 1.3.1.10). Catalysed by enoyl-[acyl-carrier protein] reductase I: fabI.
5) Butyryl-[acp] + Malonyl-[acyl-carrier protein] <=> 3-Oxohexanoyl-[acp]. Butyryl-[acp] + Malonyl-[acyl-carrier protein] <=> 3-Oxohexanoyl-[acp] + CO2 + Acyl-carrier protein (R04952, EC 2.3.1.179). Catalysed by 3-oxoacyl-[acyl-carrier-protein] synthase II: fabF-1, Geob_1912, fabF-2.
6) 3-Oxohexanoyl-[acp] <=> (3R)-3-Hydroxyhexanoyl-[acyl-carrier protein]. (3R)-3-Hydroxyhexanoyl-[acyl-carrier protein] + NADP+ <=> 3-Oxohexanoyl-[acp] + NADPH + H+ (R04953, EC 1.1.1.100). Catalysed by 3-oxoacyl-[acyl-carrier protein] reductase: Geob_0099, fabG-1, fabG-2.
7) (3R)-3-Hydroxyhexanoyl-[acyl-carrier protein] <=> trans-Hex-2-enoyl-[acp]. (3R)-3-Hydroxyhexanoyl-[acyl-carrier protein] <=> trans-Hex-2-enoyl-[acp] + H2O (R04954, EC 4.2.1.59). Catalysed by 3-hydroxyacyl-[acyl-carrier-protein] dehydratase: fabZ-1, fabZ-2.
8) trans-Hex-2-enoyl-[acp] <=> Hexanoyl-[acp]. Hexanoyl-[acp] + NAD+ <=> trans-Hex-2-enoyl-[acp] + NADH + H+ (R04955, EC 1.3.1.9). Catalysed by enoyl-[acyl-carrier protein] reductase I: fabI. Alternatively: Hexanoyl-[acp] + NADP+ <=> trans-Hex-2-enoyl-[acp] + NADPH + H+ (R04956, EC 1.3.1.10). Catalysed by enoyl-[acyl-carrier protein] reductase I: fabI.
9) Hexanoyl-[acp] + Malonyl-[acyl-carrier protein] <=> 3-Oxooctanoyl-[acp]. Hexanoyl-[acp] + Malonyl-[acyl-carrier protein] <=> 3-Oxooctanoyl-[acp] + CO2 + Acyl-carrier protein (R04957, EC 2.3.1.179). Catalysed by 3-oxoacyl-[acyl-carrier-protein] synthase II: fabF-1, Geob_1912, fabF-2.
10) 3-Oxooctanoyl-[acp] <=> (3R)-3-Hydroxyoctanoyl-[acyl-carrier protein]. (3R)-3-Hydroxyoctanoyl-[acyl-carrier protein] + NADP+ <=> 3-Oxooctanoyl-[acp] + NADPH + H+ (R04536, EC 1.1.1.100). Catalysed by 3-oxoacyl-[acyl-carrier protein] reductase: Geob_0099, fabG-1, fabG-2.
11) (3R)-3-Hydroxyoctanoyl-[acyl-carrier protein] <=> trans-Oct-2-enoyl-[acp]. (3R)-3-Hydroxyoctanoyl-[acyl-carrier protein] <=> trans-Oct-2-enoyl-[acp] + H2O (R04537, EC 4.2.1.59). Catalysed by 3-hydroxyacyl-[acyl-carrier-protein] dehydratase: fabZ-1, fabZ-2.
12) trans-Oct-2-enoyl-[acp] <=> Octanoyl-[acp]. Octanoyl-[acp] + NAD+ <=> trans-Oct-2-enoyl-[acp] + NADH + H+ (R04958, EC 1.3.1.9). Catalysed by enoyl-[acyl-carrier protein] reductase I: fabI. Alternatively: Octanoyl-[acp] + NADP+ <=> trans-Oct-2-enoyl-[acp] + NADPH + H+ (R04959, EC 1.3.1.10). Catalysed by enoyl-[acyl-carrier protein] reductase I: fabI.
13) Octanoyl-[acp] + Malonyl-[acyl-carrier protein] <=> 3-Oxodecanoyl-[acp]. Octanoyl-[acp] + Malonyl-[acyl-carrier protein] <=> 3-Oxodecanoyl-[acp] + CO2 + Acyl-carrier protein (R04960, EC 2.3.1.179). Catalysed by 3-oxoacyl-[acyl-carrier-protein] synthase II: fabF-1, Geob_1912, fabF-2.
14) 3-Oxodecanoyl-[acp] <=> (3R)-3-Hydroxydecanoyl-[acyl-carrier protein]. (3R)-3-Hydroxydecanoyl-[acyl-carrier protein] + NADP+ <=> 3-Oxodecanoyl-[acp] + NADPH (R04534, EC 1.1.1.100). Catalysed by 3-oxoacyl-[acyl-carrier protein] reductase: Geob_0099, fabG-1, fabG-2.
15) (3R)-3-Hydroxydecanoyl-[acyl-carrier protein] <=> trans-Dec-2-enoyl-[acp]. (3R)-3-Hydroxydecanoyl-[acyl-carrier protein] <=> trans-Dec-2-enoyl-[acp] + H2O (R04535, EC 4.2.1.59). Catalysed by 3-hydroxyacyl-[acyl-carrier-protein] dehydratase: fabZ-1, fabZ-2.
16) trans-Dec-2-enoyl-[acp] <=> Decanoyl-[acp]. Decanoyl-[acp] + NAD+ <=> trans-Dec-2-enoyl-[acp] + NADH + H+ (R04961, EC 1.3.1.9). Catalysed by enoyl-[acyl-carrier protein] reductase I: fabI. Alternatively: Decanoyl-[acp] + NADP+ <=> trans-Dec-2-enoyl-[acp] + NADPH + H+ (R04962, EC 1.3.1.10). Catalysed by enoyl-[acyl-carrier protein] reductase I: fabI.
17) Decanoyl-[acp] + Malonyl-[acyl-carrier protein] <=> 3-Oxododecanoyl-[acp]. Decanoyl-[acp] + Malonyl-[acyl-carrier protein] <=> 3-Oxododecanoyl-[acp] + CO2 + Acyl-carrier protein (R04963, EC 2.3.1.179). Catalysed by 3-oxoacyl-[acyl-carrier-protein] synthase II: fabF-1, Geob_1912, fabF-2.
18) 3-Oxododecanoyl-[acp] <=> (3R)-3-Hydroxydodecanoyl-[acyl-carrier protein]. (3R)-3-Hydroxydodecanoyl-[acyl-carrier protein] + NADP+ <=> 3-Oxododecanoyl-[acp] + NADPH + H+ (R04964, EC 1.1.1.100). Catalysed by 3-oxoacyl-[acyl-carrier protein] reductase: Geob_0099, fabG-1, fabG-2.
19) (3R)-3-Hydroxydodecanoyl-[acyl-carrier protein] <=> trans-Dodec-2-enoyl-[acp]. (3R)-3-Hydroxydodecanoyl-[acyl-carrier protein] <=> trans-Dodec-2-enoyl-[acp] + H2O (R04965, EC 4.2.1.59). Catalysed by 3-hydroxyacyl-[acyl-carrier-protein] dehydratase: fabZ-1, fabZ-2.
20) trans-Dodec-2-enoyl-[acp] <=> Dodecanoyl-[acyl-carrier protein]. Dodecanoyl-[acyl-carrier protein] + NAD+ <=> trans-Dodec-2-enoyl-[acp] + NADH + H+ (R04724, EC 1.3.1.9). Catalysed by enoyl-[acyl-carrier protein] reductase I: fabI. Alternatively: Dodecanoyl-[acyl-carrier protein] + NADP+ <=> trans-Dodec-2-enoyl-[acp] + NADPH + H+ (R04725, EC 1.3.1.10). Catalysed by enoyl-[acyl-carrier protein] reductase I: fabI.
21) Dodecanoyl-[acyl-carrier protein] + Malonyl-[acyl-carrier protein] <=> 3-Oxotetradecanoyl-[acp]. Dodecanoyl-[acyl-carrier protein] + Malonyl-[acyl-carrier protein] <=> 3-Oxotetradecanoyl-[acp] + CO2 + Acyl-carrier protein (R04726, EC 2.3.1.179). Catalysed by 3-oxoacyl-[acyl-carrier-protein] synthase II: fabF-1, Geob_1912, fabF-2.
22) 3-Oxotetradecanoyl-[acp] <=> (3R)-3-Hydroxytetradecanoyl-[acyl-carrier protein]. (3R)-3-Hydroxytetradecanoyl-[acyl-carrier protein] + NADP+ <=> 3-Oxotetradecanoyl-[acp] + NADPH + H+ (R04566, EC 1.1.1.100). Catalysed by 3-oxoacyl-[acyl-carrier protein] reductase: Geob_0099, fabG-1, fabG-2.
23) (3R)-3-Hydroxytetradecanoyl-[acyl-carrier protein] <=> trans-Tetradec-2-enoyl-[acp]. (3R)-3-Hydroxytetradecanoyl-[acyl-carrier protein] <=> trans-Tetradec-2-enoyl-[acp] + H2O (R04568, EC 4.2.1.59). Catalysed by 3-hydroxyacyl-[acyl-carrier-protein] dehydratase: fabZ-1, fabZ-2.
24) trans-Tetradec-2-enoyl-[acp] <=> Tetradecanoyl-[acp]. Tetradecanoyl-[acp] + NAD+ <=> trans-Tetradec-2-enoyl-[acp] + NADH + H+ (R04966, EC 1.3.1.9). Catalysed by enoyl-[acyl-carrier protein] reductase I: fabI. Alternatively: Tetradecanoyl-[acp] + NADP+ <=> trans-Tetradec-2-enoyl-[acp] + NADPH + H+ (R04967, EC 1.3.1.10). Catalysed by enoyl-[acyl-carrier protein] reductase I: fabI.
25) Tetradecanoyl-[acp] + Malonyl-[acyl-carrier protein] <=> 3-Oxohexadecanoyl-[acp]. Tetradecanoyl-[acp] + Malonyl-[acyl-carrier protein] <=> 3-Oxohexadecanoyl-[acp] + CO2 + Acyl-carrier protein (R04968, EC 2.3.1.179). Catalysed by 3-oxoacyl-[acyl-carrier-protein] synthase II: fabF-1, Geob_1912, fabF-2.
26) 3-Oxohexadecanoyl-[acp] <=> (3R)-3-Hydroxypalmitoyl-[acyl-carrier protein]. (3R)-3-Hydroxypalmitoyl-[acyl-carrier protein] + NADP+ <=> 3-Oxohexadecanoyl-[acp] + NADPH + H+ (R04543, EC 1.1.1.100). Catalysed by 3-oxoacyl-[acyl-carrier protein] reductase: Geob_0099, fabG-1, fabG-2.
27) (3R)-3-Hydroxypalmitoyl-[acyl-carrier protein] <=> trans-Hexadec-2-enoyl-[acp]. (3R)-3-Hydroxypalmitoyl-[acyl-carrier protein] <=> trans-Hexadec-2-enoyl-[acp] + H2O (R04544, EC 4.2.1.59). Catalysed by 3-hydroxyacyl-[acyl-carrier-protein] dehydratase: fabZ-1, fabZ-2.
28) trans-Hexadec-2-enoyl-[acp] <=> Hexadecanoyl-[acp]. Hexadecanoyl-[acp] + NAD+ <=> trans-Hexadec-2-enoyl-[acp] + NADH + H+ (R04969, EC 1.3.1.9). Catalysed by enoyl-[acyl-carrier protein] reductase I: fabI. Alternatively: Hexadecanoyl-[acp] + NADP+ <=> trans-Hexadec-2-enoyl-[acp] + NADPH + H+ (R04970, EC 1.3.1.10). Catalysed by enoyl-[acyl-carrier protein] reductase I: fabI.

## Citrate cycle (TCA cycle, Krebs cycle) (module M00009, complete in this genome)
1) Acetyl-CoA + Oxaloacetate <=> Citrate. Citrate + CoA <=> Acetyl-CoA + H2O + Oxaloacetate (R00351, EC 2.3.3.1). Catalysed by citrate synthase: Geob_0514, gltA (Geob_3549).
2) Citrate <=> Isocitrate. Citrate <=> cis-Aconitate + H2O (R01325, EC 4.2.1.3). Catalysed by aconitate hydratase: Geob_1951; aconitate hydratase 2 / 2-methylisocitrate dehydratase: acnB (Geob_2657). Then: Isocitrate <=> cis-Aconitate + H2O (R01900, EC 4.2.1.3). Catalysed by aconitate hydratase: Geob_1951; aconitate hydratase 2 / 2-methylisocitrate dehydratase: acnB. Alternatively: Citrate <=> Isocitrate (R01324, EC 4.2.1.3). Catalysed by aconitate hydratase: Geob_1951; aconitate hydratase 2 / 2-methylisocitrate dehydratase: acnB.
3) Isocitrate <=> 2-Oxoglutarate. Isocitrate + NADP+ <=> Oxalosuccinate + NADPH + H+ (R01899, EC 1.1.1.42). Catalysed by isocitrate dehydrogenase: icd (Geob_2663). Then: Oxalosuccinate <=> 2-Oxoglutarate + CO2 (R00268, EC 1.1.1.42). Catalysed by isocitrate dehydrogenase: icd. Alternatively: Isocitrate + NADP+ <=> 2-Oxoglutarate + CO2 + NADPH + H+ (R00267, EC 1.1.1.42). Catalysed by isocitrate dehydrogenase: icd.
4) 2-Oxoglutarate + Enzyme N6-(lipoyl)lysine => [Dihydrolipoyllysine-residue succinyltransferase] S-succinyldihydrolipoyllysine. 2-Oxoglutarate + Thiamin diphosphate <=> 3-Carboxy-1-hydroxypropyl-ThPP + CO2 (R00621, EC 1.2.4.2). Catalysed by 2-oxoglutarate dehydrogenase E1 component: sucA (Geob_1948). Then: 3-Carboxy-1-hydroxypropyl-ThPP + Enzyme N6-(lipoyl)lysine <=> [Dihydrolipoyllysine-residue succinyltransferase] S-succinyldihydrolipoyllysine + Thiamin diphosphate (R03316, EC 1.2.4.2). Catalysed by 2-oxoglutarate dehydrogenase E1 component: sucA. Alternatively: 2-Oxoglutarate + Enzyme N6-(lipoyl)lysine <=> [Dihydrolipoyllysine-residue succinyltransferase] S-succinyldihydrolipoyllysine + CO2 (R01700, EC 1.2.4.2). Catalysed by 2-oxoglutarate dehydrogenase E1 component: sucA.
5) [Dihydrolipoyllysine-residue succinyltransferase] S-succinyldihydrolipoyllysine => Succinyl-CoA + Enzyme N6-(dihydrolipoyl)lysine. Succinyl-CoA + Enzyme N6-(dihydrolipoyl)lysine <=> CoA + [Dihydrolipoyllysine-residue succinyltransferase] S-succinyldihydrolipoyllysine (R02570, EC 2.3.1.61). Catalysed by 2-oxoglutarate dehydrogenase E2 component (dihydrolipoamide succinyltransferase): sucB (Geob_1949).
6) Enzyme N6-(dihydrolipoyl)lysine <=> Enzyme N6-(lipoyl)lysine. Enzyme N6-(dihydrolipoyl)lysine + NAD+ <=> Enzyme N6-(lipoyl)lysine + NADH + H+ (R07618, EC 1.8.1.4). Catalysed by dihydrolipoyl dehydrogenase: lpdA-1 (Geob_1950).
Alternative to steps 4-5: 2-Oxoglutarate <=> Succinyl-CoA. 2 Reduced ferredoxin + Succinyl-CoA + CO2 + 2 H+ <=> 2 Oxidized ferredoxin + 2-Oxoglutarate + CoA (R01197, EC 1.2.7.11, 1.2.7.3). Catalysed by 2-oxoglutarate/2-oxoacid ferredoxin oxidoreductase subunit alpha: korA (Geob_2666), vorA (Geob_3005); 2-oxoglutarate/2-oxoacid ferredoxin oxidoreductase subunit beta: korB (Geob_2667), vorB (Geob_3004); 2-oxoglutarate ferredoxin oxidoreductase subunit delta: korD (Geob_2665), vorD (Geob_3006); 2-oxoglutarate ferredoxin oxidoreductase subunit gamma: korC (Geob_2668), vorC (Geob_3003).
7) Succinyl-CoA <=> Succinate. ATP + Succinate + CoA <=> ADP + Orthophosphate + Succinyl-CoA (R00405, EC 6.2.1.5). Catalysed by succinyl-CoA synthetase alpha subunit: sucD-2 (Geob_0248), sucD-1 (Geob_0761); succinyl-CoA synthetase beta subunit: sucC-2 (Geob_0247), sucC-1 (Geob_0762).
8) Succinate <=> Fumarate. Quinone + Succinate <=> Hydroquinone + Fumarate (R02164, EC 1.3.5.1). Catalysed by succinate dehydrogenase flavoprotein subunit: frdA (Geob_1883); succinate dehydrogenase iron-sulfur subunit: frdB (Geob_1884); succinate dehydrogenase cytochrome b subunit: frdC (Geob_1882).
9) Fumarate <=> (S)-Malate. (S)-Malate <=> Fumarate + H2O (R01082, EC 4.2.1.2). Catalysed by fumarate hydratase, class I: fumB (Geob_2301).
10) (S)-Malate <=> Oxaloacetate. (S)-Malate + NAD+ <=> Oxaloacetate + NADH + H+ (R00342, EC 1.1.1.37). Catalysed by malate dehydrogenase: mdh (Geob_2664).

## Valine/isoleucine biosynthesis, pyruvate => valine / 2-oxobutanoate => isoleucine (module M00019, complete in this genome)
1) Pyruvate <=> (S)-2-Acetolactate. (S)-2-Acetolactate + CO2 <=> 2 Pyruvate (R00226, EC 2.2.1.6). Catalysed by acetolactate synthase I/II/III large subunit: ilvI (Geob_1509); acetolactate synthase I/III small subunit: ilvH (Geob_1508).
2) (S)-2-Acetolactate <=> 3-Hydroxy-3-methyl-2-oxobutanoic acid (R05071, EC 1.1.1.86). Catalysed by ketol-acid reductoisomerase: ilvC (Geob_1507).
3) 3-Hydroxy-3-methyl-2-oxobutanoic acid => (R)-2,3-Dihydroxy-3-methylbutanoate. (R)-2,3-Dihydroxy-3-methylbutanoate + NADP+ <=> 3-Hydroxy-3-methyl-2-oxobutanoic acid + NADPH + H+ (R04440, EC 1.1.1.86). Catalysed by ketol-acid reductoisomerase: ilvC.
Alternative to steps 2-3: (S)-2-Acetolactate => (R)-2,3-Dihydroxy-3-methylbutanoate. (R)-2,3-Dihydroxy-3-methylbutanoate + NADP+ <=> (S)-2-Acetolactate + NADPH + H+ (R04439, EC 1.1.1.86). Catalysed by ketol-acid reductoisomerase: ilvC.
4) (R)-2,3-Dihydroxy-3-methylbutanoate <=> 3-Methyl-2-oxobutanoic acid. (R)-2,3-Dihydroxy-3-methylbutanoate <=> 3-Methyl-2-oxobutanoic acid + H2O (R04441, EC 4.2.1.9). Catalysed by dihydroxy-acid dehydratase: ilvD (Geob_1510).
5) 3-Methyl-2-oxobutanoic acid <=> L-Valine. L-Valine + 2-Oxoglutarate <=> 3-Methyl-2-oxobutanoic acid + L-Glutamate (R01214, EC 2.6.1.42). Catalysed by branched-chain amino acid aminotransferase: ilvE (Geob_0794).
6) New starting compound: 2-Oxobutanoate <=> (S)-2-Aceto-2-hydroxybutanoate. Pyruvate + 2-Oxobutanoate <=> (S)-2-Aceto-2-hydroxybutanoate + CO2 (R08648, EC 2.2.1.6). Catalysed by acetolactate synthase I/II/III large subunit: ilvI; acetolactate synthase I/III small subunit: ilvH.
7) (S)-2-Aceto-2-hydroxybutanoate <=> (R)-3-Hydroxy-3-methyl-2-oxopentanoate (R05069, EC 1.1.1.86). Catalysed by ketol-acid reductoisomerase: ilvC.
8) (R)-3-Hydroxy-3-methyl-2-oxopentanoate => (R)-2,3-Dihydroxy-3-methylpentanoate. (R)-2,3-Dihydroxy-3-methylpentanoate + NADP+ <=> (R)-3-Hydroxy-3-methyl-2-oxopentanoate + NADPH + H+ (R05068, EC 1.1.1.86). Catalysed by ketol-acid reductoisomerase: ilvC.
9) (R)-2,3-Dihydroxy-3-methylpentanoate <=> (S)-3-Methyl-2-oxopentanoic acid. (R)-2,3-Dihydroxy-3-methylpentanoate <=> (S)-3-Methyl-2-oxopentanoic acid + H2O (R05070, EC 4.2.1.9). Catalysed by dihydroxy-acid dehydratase: ilvD.
10) (S)-3-Methyl-2-oxopentanoic acid <=> L-Isoleucine. L-Isoleucine + 2-Oxoglutarate <=> (S)-3-Methyl-2-oxopentanoic acid + L-Glutamate (R02199, EC 2.6.1.42). Catalysed by branched-chain amino acid aminotransferase: ilvE.

## Glycolysis (Embden-Meyerhof pathway), glucose => pyruvate (module M00001, complete in this genome)
1) alpha-D-Glucose <=> alpha-D-Glucose 6-phosphate. ATP + alpha-D-Glucose <=> ADP + alpha-D-Glucose 6-phosphate (R01786, EC 2.7.1.2). Catalysed by glucokinase: Geob_2880.
2) alpha-D-Glucose 6-phosphate <=> D-Fructose 6-phosphate (R13199, EC 5.3.1.9). Catalysed by glucose-6-phosphate isomerase: pgi (Geob_1498), Geob_1666.
3) D-Fructose 6-phosphate <=> D-Fructose 1,6-bisphosphate. ATP + D-Fructose 6-phosphate <=> ADP + D-Fructose 1,6-bisphosphate (R00756, EC 2.7.1.11). Catalysed by 6-phosphofructokinase 1: pfk-2 (Geob_3464), pfk-3 (Geob_3759); ATP-dependent phosphofructokinase / diphosphate-dependent phosphofructokinase: pfk-1 (Geob_2879).
4) D-Fructose 1,6-bisphosphate <=> Glycerone phosphate + D-Glyceraldehyde 3-phosphate (R01068, EC 4.1.2.13). Catalysed by fructose-bisphosphate aldolase, class II: Geob_1850.
5) Glycerone phosphate <=> D-Glyceraldehyde 3-phosphate. D-Glyceraldehyde 3-phosphate <=> Glycerone phosphate (R01015, EC 5.3.1.1). Catalysed by triosephosphate isomerase (TIM): tpi (Geob_2899).
6) D-Glyceraldehyde 3-phosphate <=> 3-Phospho-D-glyceroyl phosphate. D-Glyceraldehyde 3-phosphate + Orthophosphate + NAD+ <=> 3-Phospho-D-glyceroyl phosphate + NADH + H+ (R01061, EC 1.2.1.12). Catalysed by glyceraldehyde 3-phosphate dehydrogenase (phosphorylating): gapB (Geob_1167), Geob_2528, gapA (Geob_2897).
7) 3-Phospho-D-glyceroyl phosphate <=> 3-Phospho-D-glycerate. ATP + 3-Phospho-D-glycerate <=> ADP + 3-Phospho-D-glyceroyl phosphate (R01512, EC 2.7.2.3). Catalysed by phosphoglycerate kinase: pgk (Geob_2898).
8) 3-Phospho-D-glycerate <=> 2-Phospho-D-glycerate. 2-Phospho-D-glycerate <=> 3-Phospho-D-glycerate (R01518, EC 5.4.2.12). Catalysed by 2,3-bisphosphoglycerate-independent phosphoglycerate mutase: gpmI (Geob_0612); 2,3-bisphosphoglycerate-independent phosphoglycerate mutase: Geob_2765.
9) 2-Phospho-D-glycerate <=> Phosphoenolpyruvate. 2-Phospho-D-glycerate <=> Phosphoenolpyruvate + H2O (R00658, EC 4.2.1.11). Catalysed by enolase 1/2/3: eno (Geob_3099).
10) Phosphoenolpyruvate <=> Pyruvate. ATP + Pyruvate <=> ADP + Phosphoenolpyruvate (R00200, EC 2.7.1.40). Catalysed by pyruvate kinase: pyk (Geob_3819).

## Cobalamin biosynthesis, cobyrinate a,c-diamide => cobalamin (module M00122, complete in this genome)
1) Cob(II)yrinate a,c diamide <=> Adenosyl cobyrinate a,c diamide. 2 ATP + 2 Cob(II)yrinate a,c diamide + [Reduced NADPH---hemoprotein reductase] <=> 2 Triphosphate + 2 Adenosyl cobyrinate a,c diamide + [Oxidized NADPH---hemoprotein reductase] (R12184, EC 2.5.1.17). Catalysed by cob(I)alamin adenosyltransferase: cobA (Geob_3143).
2) Adenosyl cobyrinate a,c diamide <=> Adenosyl cobyrinate hexaamide. Adenosyl cobyrinate a,c diamide + 4 L-Glutamine + 4 ATP + 4 H2O <=> Adenosyl cobyrinate hexaamide + 4 L-Glutamate + 4 Orthophosphate + 4 ADP (R05225, EC 6.3.5.10). Catalysed by adenosylcobyric acid synthase: cbiH_cbiP (Geob_0038).
3) Adenosyl cobyrinate hexaamide <=> Adenosyl cobinamide. ATP + Adenosyl cobyrinate hexaamide + (R)-1-Aminopropan-2-ol <=> ADP + Orthophosphate + Adenosyl cobinamide (R07302, EC 6.3.1.10). Catalysed by adenosylcobinamide-phosphate synthase: cbiB (Geob_0039).
4) Adenosyl cobinamide <=> Adenosyl cobinamide phosphate. Adenosyl cobinamide + ATP <=> Adenosyl cobinamide phosphate + ADP (R05221, EC 2.7.1.156). Catalysed by adenosylcobinamide kinase / adenosylcobinamide-phosphate guanylyltransferase: cobU (Geob_0538). Alternatively: Adenosyl cobinamide + GTP <=> Adenosyl cobinamide phosphate + GDP (R06558, EC 2.7.1.156). Catalysed by adenosylcobinamide kinase / adenosylcobinamide-phosphate guanylyltransferase: cobU.
Alternative to steps 3-4: Adenosyl cobyrinate hexaamide <=> Adenosyl cobinamide phosphate. Adenosyl cobyrinate hexaamide + D-1-Aminopropan-2-ol O-phosphate + ATP <=> Adenosyl cobinamide phosphate + ADP + Orthophosphate (R06529, EC 6.3.1.10). Catalysed by adenosylcobinamide-phosphate synthase: cbiB.
5) Adenosyl cobinamide phosphate <=> Adenosine-GDP-cobinamide. Adenosyl cobinamide phosphate + GTP <=> Adenosine-GDP-cobinamide + Diphosphate (R05222, EC 2.7.7.62). Catalysed by adenosylcobinamide kinase / adenosylcobinamide-phosphate guanylyltransferase: cobU.
6) New starting compound: Dimethylbenzimidazole <=> N1-(5-Phospho-alpha-D-ribosyl)-5,6-dimethylbenzimidazole. Nicotinate D-ribonucleotide + Dimethylbenzimidazole <=> Nicotinate + N1-(5-Phospho-alpha-D-ribosyl)-5,6-dimethylbenzimidazole + H+ (R04148, EC 2.4.2.21). Catalysed by nicotinate-nucleotide--dimethylbenzimidazole phosphoribosyltransferase: cobT (Geob_0539).
7) N1-(5-Phospho-alpha-D-ribosyl)-5,6-dimethylbenzimidazole <=> alpha-Ribazole. N1-(5-Phospho-alpha-D-ribosyl)-5,6-dimethylbenzimidazole + H2O <=> alpha-Ribazole + Orthophosphate (R04594, EC 3.1.3.73). Catalysed by alpha-ribazole phosphatase: cobC (Geob_0541).
8) Adenosine-GDP-cobinamide + alpha-Ribazole <=> Cobamide coenzyme. Cobamide coenzyme + GMP <=> Adenosine-GDP-cobinamide + alpha-Ribazole (R05223, EC 2.7.8.26). Catalysed by adenosylcobinamide-GDP ribazoletransferase: cobS (Geob_0540).

## Gluconeogenesis, oxaloacetate => fructose-6P (module M00003, complete in this genome)
1) Oxaloacetate <=> Phosphoenolpyruvate. GTP + Oxaloacetate <=> GDP + Phosphoenolpyruvate + CO2 (R00431, EC 4.1.1.32). Catalysed by phosphoenolpyruvate carboxykinase (GTP): pckA (Geob_1021). Alternatively: ITP + Oxaloacetate <=> IDP + Phosphoenolpyruvate + CO2 (R00726, EC 4.1.1.32). Catalysed by phosphoenolpyruvate carboxykinase (GTP): pckA.
2) Phosphoenolpyruvate <=> 2-Phospho-D-glycerate. Reaction R00658 (eno), as in step 9 of module M00001.
3) 2-Phospho-D-glycerate <=> 3-Phospho-D-glycerate. Reaction R01518 (gpmI, Geob_2765), as in step 8 of module M00001.
4) 3-Phospho-D-glycerate <=> 3-Phospho-D-glyceroyl phosphate. Reaction R01512 (pgk), as in step 7 of module M00001.
5) 3-Phospho-D-glyceroyl phosphate <=> D-Glyceraldehyde 3-phosphate. Reaction R01061 (gapB, Geob_2528, gapA), as in step 6 of module M00001.
6) D-Glyceraldehyde 3-phosphate <=> Glycerone phosphate. Reaction R01015 (tpi), as in step 5 of module M00001.
7) Glycerone phosphate + D-Glyceraldehyde 3-phosphate <=> D-Fructose 1,6-bisphosphate. Reaction R01068 (Geob_1850), as in step 4 of module M00001.
8) D-Fructose 1,6-bisphosphate <=> D-Fructose 6-phosphate. D-Fructose 1,6-bisphosphate + H2O <=> D-Fructose 6-phosphate + Orthophosphate (R00762, EC 3.1.3.11). Catalysed by fructose-1,6-bisphosphatase I: fbp (Geob_2766).

## Lysine biosynthesis, DAP aminotransferase pathway, aspartate => lysine (module M00527, complete in this genome)
1) L-Aspartate <=> 4-Phospho-L-aspartate. ATP + L-Aspartate <=> ADP + 4-Phospho-L-aspartate (R00480, EC 2.7.2.4). Catalysed by aspartate kinase: Geob_2939.
2) 4-Phospho-L-aspartate <=> L-Aspartate 4-semialdehyde. L-Aspartate 4-semialdehyde + Orthophosphate + NADP+ <=> 4-Phospho-L-aspartate + NADPH + H+ (R02291, EC 1.2.1.11). Catalysed by aspartate-semialdehyde dehydrogenase: asd-1 (Geob_3651), asd-2 (Geob_3652).
3) L-Aspartate 4-semialdehyde <=> (2S,4S)-4-Hydroxy-2,3,4,5-tetrahydrodipicolinate. L-Aspartate 4-semialdehyde + Pyruvate <=> (2S,4S)-4-Hydroxy-2,3,4,5-tetrahydrodipicolinate + H2O (R10147, EC 4.3.3.7). Catalysed by 4-hydroxy-tetrahydrodipicolinate synthase: dapA (Geob_1130).
4) (2S,4S)-4-Hydroxy-2,3,4,5-tetrahydrodipicolinate <=> 2,3,4,5-Tetrahydrodipicolinate. 2,3,4,5-Tetrahydrodipicolinate + NAD+ + H2O <=> (2S,4S)-4-Hydroxy-2,3,4,5-tetrahydrodipicolinate + NADH + H+ (R04198, EC 1.17.1.8). Catalysed by 4-hydroxy-tetrahydrodipicolinate reductase: dapB (Geob_1131). Alternatively: 2,3,4,5-Tetrahydrodipicolinate + NADP+ + H2O <=> (2S,4S)-4-Hydroxy-2,3,4,5-tetrahydrodipicolinate + NADPH + H+ (R04199, EC 1.17.1.8). Catalysed by 4-hydroxy-tetrahydrodipicolinate reductase: dapB.
5) 2,3,4,5-Tetrahydrodipicolinate <=> LL-2,6-Diaminoheptanedioate. LL-2,6-Diaminoheptanedioate + 2-Oxoglutarate <=> 2,3,4,5-Tetrahydrodipicolinate + L-Glutamate + H2O (R07613, EC 2.6.1.83). Catalysed by LL-diaminopimelate aminotransferase: dapL (Geob_1134).
6) LL-2,6-Diaminoheptanedioate <=> meso-2,6-Diaminoheptanedioate (R02735, EC 5.1.1.7). Catalysed by diaminopimelate epimerase: dapF (Geob_1399).
7) meso-2,6-Diaminoheptanedioate <=> L-Lysine. meso-2,6-Diaminoheptanedioate <=> L-Lysine + CO2 (R00451, EC 4.1.1.20). Catalysed by diaminopimelate decarboxylase: lysA-1 (Geob_1129), lysA-2 (Geob_1143).

## Methionine biosynthesis, aspartate => homoserine => methionine (module M00017, complete in this genome)
1) L-Aspartate <=> 4-Phospho-L-aspartate. Reaction R00480 (Geob_2939), as in step 1 of module M00527.
2) 4-Phospho-L-aspartate <=> L-Aspartate 4-semialdehyde. Reaction R02291 (asd-1, asd-2), as in step 2 of module M00527.
3) L-Aspartate 4-semialdehyde <=> L-Homoserine. L-Homoserine + NAD+ <=> L-Aspartate 4-semialdehyde + NADH + H+ (R01773, EC 1.1.1.3). Catalysed by homoserine dehydrogenase: hom (Geob_2680). Alternatively: L-Homoserine + NADP+ <=> L-Aspartate 4-semialdehyde + NADPH + H+ (R01775, EC 1.1.1.3). Catalysed by homoserine dehydrogenase: hom.
4) L-Homoserine <=> O-Succinyl-L-homoserine. Succinyl-CoA + L-Homoserine <=> CoA + O-Succinyl-L-homoserine (R01777, EC 2.3.1.46). Catalysed by homoserine O-acetyltransferase/O-succinyltransferase: metX (Geob_1391).
5) O-Succinyl-L-homoserine <=> L-Cystathionine. O-Succinyl-L-homoserine + L-Cysteine <=> L-Cystathionine + Succinate (R03260, EC 2.5.1.48). Catalysed by cystathionine gamma-synthase: metC-1 (Geob_1413).
6) From the product of step 3: L-Homoserine <=> O-Phospho-L-homoserine. Reaction R01771. No gene is listed for this step.
7) O-Phospho-L-homoserine <=> L-Cystathionine. Reaction R13363. No gene is listed for this step.
8) L-Cystathionine <=> L-Homocysteine. L-Cystathionine + H2O <=> L-Homocysteine + Ammonia + Pyruvate (R01286, EC 4.4.1.13). Catalysed by cysteine-S-conjugate beta-lyase: metC-2 (Geob_1414); cysteine-S-conjugate beta-lyase: Geob_2506.
9) L-Homocysteine <=> L-Methionine. 5-Methyltetrahydrofolate + L-Homocysteine <=> Tetrahydrofolate + L-Methionine (R00946, EC 2.1.1.13). Catalysed by 5-methyltetrahydrofolate--homocysteine methyltransferase: metH (Geob_1365); methionine synthase / methylenetetrahydrofolate reductase (NADH): metF-2 (Geob_0913).

## Siroheme biosynthesis, glutamyl-tRNA => siroheme (module M00846, complete in this genome)
1) L-Glutamyl-tRNA(Glu) <=> (S)-4-Amino-5-oxopentanoate. L-Glutamyl-tRNA(Glu) + NADPH + H+ <=> (S)-4-Amino-5-oxopentanoate + tRNA(Glu) + NADP+ (R04109, EC 1.2.1.70). Catalysed by glutamyl-tRNA reductase: hemA (Geob_1300).
2) (S)-4-Amino-5-oxopentanoate <=> 5-Aminolevulinate. 5-Aminolevulinate <=> (S)-4-Amino-5-oxopentanoate (R02272, EC 5.4.3.8). Catalysed by glutamate-1-semialdehyde 2,1-aminomutase: hemL (Geob_0461).
3) 5-Aminolevulinate <=> Porphobilinogen. 2 5-Aminolevulinate <=> Porphobilinogen + 2 H2O (R00036, EC 4.2.1.24). Catalysed by porphobilinogen synthase: hemB (Geob_1247).
4) Porphobilinogen <=> Hydroxymethylbilane. 4 Porphobilinogen + H2O <=> Hydroxymethylbilane + 4 Ammonia (R00084, EC 2.5.1.61). Catalysed by hydroxymethylbilane synthase: hemC (Geob_1299).
5) Hydroxymethylbilane <=> Uroporphyrinogen III. Hydroxymethylbilane <=> Uroporphyrinogen III + H2O (R03165, EC 4.2.1.75). Catalysed by uroporphyrinogen III methyltransferase / synthase: hemD (Geob_1298).
6) Uroporphyrinogen III <=> Precorrin 2. 2 S-Adenosyl-L-methionine + Uroporphyrinogen III <=> 2 S-Adenosyl-L-homocysteine + Precorrin 2 (R03194, EC 2.1.1.107). Catalysed by uroporphyrinogen III methyltransferase / synthase: hemD.
7) Precorrin 2 <=> Sirohydrochlorin. Precorrin 2 + NAD+ <=> Sirohydrochlorin + NADH + H+ (R03947, EC 1.3.1.76). Catalysed by precorrin-2 dehydrogenase: cysG (Geob_1302).
8) Sirohydrochlorin <=> Siroheme. Siroheme + 2 H+ <=> Fe2+ + Sirohydrochlorin (R02864, EC 4.99.1.4). Catalysed by sirohydrochlorin ferrochelatase: cbiX (Geob_0029).

## Shikimate pathway, phosphoenolpyruvate + erythrose-4P => chorismate (module M00022, complete in this genome)
1) Phosphoenolpyruvate + D-Erythrose 4-phosphate <=> 2-Dehydro-3-deoxy-D-arabino-heptonate 7-phosphate. Phosphoenolpyruvate + D-Erythrose 4-phosphate + H2O <=> 2-Dehydro-3-deoxy-D-arabino-heptonate 7-phosphate + Orthophosphate (R01826, EC 2.5.1.54). Catalysed by 3-deoxy-7-phosphoheptulonate synthase: aroF (Geob_3434); 3-deoxy-7-phosphoheptulonate synthase: aroG-2 (Geob_0025), aroG-1 (Geob_0403).
2) 2-Dehydro-3-deoxy-D-arabino-heptonate 7-phosphate <=> 3-Dehydroquinate. 2-Dehydro-3-deoxy-D-arabino-heptonate 7-phosphate <=> 3-Dehydroquinate + Orthophosphate (R03083, EC 4.2.3.4). Catalysed by 3-dehydroquinate synthase: aroB-2 (Geob_0302), aroB-1 (Geob_3062).
3) 3-Dehydroquinate <=> 3-Dehydroshikimate. 3-Dehydroquinate <=> 3-Dehydroshikimate + H2O (R03084, EC 4.2.1.10). Catalysed by 3-dehydroquinate dehydratase II: aroQ (Geob_3059).
4) 3-Dehydroshikimate <=> Shikimate. Shikimate + NADP+ <=> 3-Dehydroshikimate + NADPH + H+ (R02413, EC 1.1.1.25). Catalysed by shikimate dehydrogenase: aroE (Geob_3375).
5) Shikimate <=> Shikimate 3-phosphate. ATP + Shikimate <=> ADP + Shikimate 3-phosphate (R02412, EC 2.7.1.71). Catalysed by shikimate kinase: aroK (Geob_2212).
6) Shikimate 3-phosphate <=> 5-O-(1-Carboxyvinyl)-3-phosphoshikimate. Phosphoenolpyruvate + Shikimate 3-phosphate <=> Orthophosphate + 5-O-(1-Carboxyvinyl)-3-phosphoshikimate (R03460, EC 2.5.1.19). Catalysed by 3-phosphoshikimate 1-carboxyvinyltransferase: aroA (Geob_2361).
7) 5-O-(1-Carboxyvinyl)-3-phosphoshikimate <=> Chorismate. 5-O-(1-Carboxyvinyl)-3-phosphoshikimate <=> Chorismate + Orthophosphate (R01714, EC 4.2.3.5). Catalysed by chorismate synthase: aroC (Geob_3063).
